A KEGG organism pathway
Organism: Pantoea ananatis AJ13355 (Prokaryotes > Bacteria > Enterobacteria > Pantoea)
Projected from a reference pathway through KEGG orthologs, so not all of it need apply to this organism.

[Reactions]
- D-Fructose 6-phosphate <=> D-Mannose 6-phosphate. D-Mannose 6-phosphate <=> D-Fructose 6-phosphate (R00772, EC 5.3.1.8). Catalysed by mannose-6-phosphate isomerase: manA (PAJ_1168).
- D-Fructose => D-Fructose 6-phosphate. ATP + D-Fructose <=> ADP + D-Fructose 6-phosphate (R00760, EC 2.7.1.4). Catalysed by fructokinase: mak (PAJ_0274), scrK (PAJ_3489).
- D-Fructose 6-phosphate => D-Fructose 1,6-bisphosphate. ATP + D-Fructose 6-phosphate <=> ADP + D-Fructose 1,6-bisphosphate (R00756, EC 2.7.1.11). Catalysed by 6-phosphofructokinase 1: pfkA (PAJ_1193), pfkA (PAJ_3087).
- D-Fructose 1,6-bisphosphate => D-Fructose 6-phosphate. D-Fructose 1,6-bisphosphate + H2O <=> D-Fructose 6-phosphate + Orthophosphate (R00762, EC 3.1.3.11). Catalysed by fructose-1,6-bisphosphatase II: glpX (PAJ_3079); fructose-1,6-bisphosphatase I: fbp (PAJ_2733).
- D-Fructose 1,6-bisphosphate <=> D-Glyceraldehyde 3-phosphate. D-Fructose 1,6-bisphosphate <=> Glycerone phosphate + D-Glyceraldehyde 3-phosphate (R01068, EC 4.1.2.13). Catalysed by fructose-bisphosphate aldolase, class II: fbaA (PAJ_1195), fbaA (PAJ_1681), fbaA (PAJ_2430), fba (PAJ_2609), fbaA (PAJ_2661).
- D-Glyceraldehyde 3-phosphate <=> Glycerone phosphate (R01015, EC 5.3.1.1). Catalysed by triosephosphate isomerase (TIM): tpiA (PAJ_3084).
- D-Fructose 1-phosphate <=> Glycerone phosphate + D-Glyceraldehyde (R02568, EC 4.1.2.13). Catalysed by fructose-bisphosphate aldolase, class II: fbaA, fba.
- D-Fructose 1-phosphate => D-Fructose 1,6-bisphosphate. ATP + D-Fructose 1-phosphate <=> ADP + D-Fructose 1,6-bisphosphate (R13203, EC 2.7.1.56). Catalysed by 1-phosphofructokinase: fruK (PAJ_1851).
- D-Fructose => D-Fructose 1-phosphate. Protein N(pi)-phospho-L-histidine + D-Fructose <=> Protein histidine + D-Fructose 1-phosphate (R03232, EC 2.7.1.202). Catalysed by fructose PTS system EIIA component: fryA (PAJ_1645), frvA (PAJ_2606), hrsA (PAJ_2663); fructose PTS system EIIB component: frwB (PAJ_1644), frwB (PAJ_2607); fructose PTS system EIIBC or EIIC component: fruA (PAJ_1643), fruA (PAJ_1850), fruA (PAJ_2608), fruA (PAJ_2662).
- D-Mannose => D-Mannose 6-phosphate. Protein N(pi)-phospho-L-histidine + D-Mannose <=> Protein histidine + D-Mannose 6-phosphate (R02630, EC 2.7.1.191). Catalysed by mannose PTS system EIIAB component: manX (PAJ_1464); mannose PTS system EIIC component: manY (PAJ_1465); mannose PTS system EIID component: manZ (PAJ_1466).
- 2-(alpha-D-Mannosyl)-3-phosphoglycerate => 2-O-(alpha-D-Mannosyl)-D-glycerate. 2-(alpha-D-Mannosyl)-3-phosphoglycerate + H2O <=> 2-O-(alpha-D-Mannosyl)-D-glycerate + Orthophosphate (R05790, EC 3.1.3.70). Catalysed by mannosyl-3-phosphoglycerate phosphatase: yedP (PAJ_1623).
- L-Rhamnose <=> L-Rhamnulose (R02437, EC 5.3.1.14). Catalysed by L-rhamnose isomerase: rhaA (PAJ_1735).
- L-Rhamnulose => L-Rhamnulose 1-phosphate. ATP + L-Rhamnulose <=> ADP + L-Rhamnulose 1-phosphate (R03014, EC 2.7.1.5). Catalysed by rhamnulokinase: rhaB (PAJ_1736).
- L-Rhamnulose 1-phosphate => (S)-Lactaldehyde + Glycerone phosphate. L-Rhamnulose 1-phosphate <=> Glycerone phosphate + (S)-Lactaldehyde (R02263, EC 4.1.2.19). Catalysed by rhamnulose-1-phosphate aldolase: rhaD (PAJ_1734).
- alpha-D-Glucose <=> D-Fructose (R00878, EC 5.3.1.5). Catalysed by xylose isomerase: xylA (PAJ_1202), xylA (PAJ_3203).
- D-Allose => D-Allose 6-phosphate. ATP + D-Allose <=> ADP + D-Allose 6-phosphate (R03576, EC 2.7.1.55). Catalysed by allose kinase: alsK (PAJ_2079).
- D-Allulose 6-phosphate <=> D-Fructose 6-phosphate (R09031, EC 5.1.3.-). Catalysed by D-allulose-6-phosphate 3-epimerase: alsE (PAJ_2078).
- D-Mannitol 1-phosphate <=> D-Fructose 6-phosphate. D-Mannitol 1-phosphate + NAD+ <=> D-Fructose 6-phosphate + NADH + H+ (R00758, EC 1.1.1.17). Catalysed by mannitol-1-phosphate 5-dehydrogenase: mtlD (PAJ_3273).
- Mannitol <=> D-Fructose. Mannitol + NAD+ <=> D-Fructose + NADH + H+ (R00868, EC 1.1.1.11). Catalysed by D-arabinitol 4-dehydrogenase: dalD (PAJ_1946).
- D-Mannitol 1-phosphate <=> Mannitol. D-Mannitol 1-phosphate + H2O <=> Mannitol + Orthophosphate (R02167, EC 3.1.3.22). Catalysed by mannitol-1-/sugar-/sorbitol-6-phosphatase: yfbT (PAJ_1928); mannitol-1-/sugar-/sorbitol-6-/2-deoxyglucose-6-phosphatase: yniC (PAJ_1038).
- Mannitol => D-Mannitol 1-phosphate. Protein N(pi)-phospho-L-histidine + Mannitol <=> Protein histidine + D-Mannitol 1-phosphate (R02704, EC 2.7.1.197). Catalysed by mannitol PTS system EIICBA or EIICB component: mtlA (PAJ_3274).

This pathway is Fructose and mannose metabolism - Pantoea ananatis AJ13355.
KEGG pathway paj00051
Class: Metabolism > Carbohydrate metabolism
